Pathway: Secondary bile acid biosynthesis - Shigella flexneri 301 (serotype 2a)
KEGG pathway sfl00121
Organism: Shigella flexneri 301 (serotype 2a) (Prokaryotes > Bacteria > Enterobacteria > Shigella)
Projected from a reference pathway through KEGG orthologs, so not all of it need apply to this organism.
Class: Metabolism > Lipid metabolism

Genes
  SF1644: 2-deoxy-D-gluconate 3-dehydrogenase [K00076; EC 1.1.1.159]
